Nitrogen metabolism in Clostridium asparagiforme DSM 15981
Subsystem of AGORA 1.03 Clostridium asparagiforme DSM 15981, a genome-scale metabolic model of Clostridium asparagiforme DSM 15981. It holds 3 reactions.

1. carbamate hydro-lyase (CBMTHL2)
   Carbamate + 2 H+ ⇌ CO2 + Ammonium  (cytosol)

2. nitrate reductase NADH (NTRARx)
   H+ + NADH + Nitrate → H2O + NAD+ + Nitrite  (cytosol)

3. nitrate reductase NADPH (NTRARy)
   H+ + NADPH + Nitrate → H2O + NADP+ + Nitrite  (cytosol)